Valine, leucine and isoleucine biosynthesis in Escherichia coli (strain ATCC 8739 / DSM 1576 / Crooks)
Subsystem of Path2Models BMID000000141760, a genome-scale metabolic model of Escherichia coli (strain ATCC 8739 / DSM 1576 / Crooks). It holds 24 reactions and 32 genes.
The model assigns no subsystems; reactions are grouped by the KEGG pathway of their KEGG reaction, so a group may be only a fragment of its pathway. Arrows are two-way because the pipeline did not curate directions.

1. R03898 (MNXR15483_i), EC 4.2.1.35
   H2O + citraconate(2-) <=> D-erythro-3-methylmalate(2-)  (intracellular)
   Genes: EcolC_3585 or EcolC_3586
   KEGG R03898

2. (2R,3S)-3-methylmalate:NAD+ oxidoreductase (MNXR14719_i), EC 1.1.1.85, 1.1.1.n5
   NADH(2-) + CO(2) + 2-oxobutanoate <=> D-erythro-3-methylmalate(2-) + NAD(+)  (intracellular)
   Genes: EcolC_3584
   KEGG R00994

3. 3-Isopropylmalate:NAD+ oxidoreductase (MNXR3132_i), EC 1.1.1.85
   H(+) + NADH(2-) + (2S)-2-isopropyl-3-oxosuccinate(2-) <=> NAD(+) + (2R,3S)-3-isopropylmalate(2-)  (intracellular)
   Genes: EcolC_3584 or MetaCyc_GI3G_3665_MONOMER
   KEGG R04426

4. 3-Isopropylmalate hydro-lyase (MNXR3133_i), EC 4.2.1.33
   (2R,3S)-3-isopropylmalate(2-) <=> 2-isopropylmaleate(2-) + H2O  (intracellular)
   Genes: EcolC_3585 or EcolC_3586 or MetaCyc_GI3G_3666_MONOMER or MetaCyc_GI3G_3667_MONOMER
   KEGG R04001

5. 2-Isopropylmalate hydro-lyase (MNXR3134_i), EC 4.2.1.33
   (2S)-2-isopropylmalate(2-) <=> 2-isopropylmaleate(2-) + H2O  (intracellular)
   Genes: EcolC_3585 or EcolC_3586 or MetaCyc_GI3G_3666_MONOMER or MetaCyc_GI3G_3667_MONOMER
   KEGG R03968

6. L-leucine:NAD+ oxidoreductase (deaminating) (MNXR5732_i), EC 1.4.1.9
   H(+) + NADH(2-) + NH4(+) + 4-methyl-2-oxopentanoate <=> L-leucine zwitterion + H2O + NAD(+)  (intracellular)
   Genes: EcolC_4232
   KEGG R01088

7. L-Leucine:2-oxoglutarate aminotransferase (MNXR31792_i), EC 2.6.1.42, 2.6.1.6, 2.6.1.67
   4-methyl-2-oxopentanoate + L-glutamate <=> L-leucine zwitterion + 2-oxoglutarate  (intracellular)
   Genes: EcolC_4232 or MetaCyc_GI3G_4343_MONOMER
   KEGG R01090

8. L-Valine:2-oxoglutarate aminotransferase (MNXR32586_i), EC 2.6.1.42, 2.6.1.6
   3-methyl-2-oxobutanoate + L-glutamate <=> L-valine zwitterion + 2-oxoglutarate  (intracellular)
   Genes: EcolC_4232 or EcolC_0142 or EcolC_1362 or MetaCyc_GI3G_4343_MONOMER
   KEGG R01214

9. L-Isoleucine:2-oxoglutarate aminotransferase (MNXR31743_i), EC 2.6.1.42, 2.6.1.67
   2-oxoglutarate + L-isoleucine zwitterion <=> (S)-3-methyl-2-oxovalerate + L-glutamate  (intracellular)
   Genes: EcolC_4232 or MetaCyc_GI3G_4343_MONOMER
   KEGG R02199

10. (R)-2,3-Dihydroxy-3-methylpentanoate hydro-lyase (MNXR1536_i), EC 4.2.1.9
   H2O + (S)-3-methyl-2-oxovalerate <=> (2R,3R)-2,3-dihydroxy-3-methylpentanoate  (intracellular)
   Genes: EcolC_4231 or MetaCyc_GI3G_4342_MONOMER
   KEGG R05070

11. (R)-2,3-Dihydroxy-3-methylpentanoate:NADP+ oxidoreductase (isomerizing) (MNXR15892_i), EC 1.1.1.86
   H(+) + (R)-3-hydroxy-3-methyl-2-oxopentanoate + NADPH <=> (2R,3R)-2,3-dihydroxy-3-methylpentanoate + NADP(+)  (intracellular)
   Genes: EcolC_4228
   KEGG R05068

12. (R)-2,3-Dihydroxy-3-methylbutanoate:NADP+ oxidoreductase (isomerizing) (MNXR15675_i), EC 1.1.1.86
   H(+) + 3-hydroxy-3-methyl-2-oxobutanoate + NADPH <=> NADP(+) + 2,3-dihydroxy-3-methylbutanoate  (intracellular)
   Genes: EcolC_4228
   KEGG R04440

13. 2,3-Dihydroxy-3-methylbutanoate hydro-lyase (MNXR1535_i), EC 4.2.1.9
   2,3-dihydroxy-3-methylbutanoate <=> H2O + 3-methyl-2-oxobutanoate  (intracellular)
   Genes: EcolC_4231 or MetaCyc_GI3G_4342_MONOMER
   KEGG R01209, R04441

14. acetyl-CoA:3-methyl-2-oxobutanoate C-acetyltransferase (thioester-hydrolysing, carboxymethyl-forming) (MNXR3135_i), EC 2.3.3.13, 4.1.3.12
   H2O + acetyl-CoA(4-) + 3-methyl-2-oxobutanoate <=> H(+) + CoA + (2S)-2-isopropylmalate(2-)  (intracellular)
   Genes: EcolC_3583 or MetaCyc_GI3G_3664_MONOMER
   KEGG R01213

15. L-Valine:pyruvate aminotransferase (MNXR5342_i), EC 2.6.1.66
   3-methyl-2-oxobutanoate + L-alanine zwitterion <=> L-valine zwitterion + pyruvate  (intracellular)
   Genes: EcolC_0142 or EcolC_1362 or EcolC_4232 or MetaCyc_GI3G_142_MONOMER
   KEGG R01215

16. pyruvate:2-oxobutanoate acetaldehydetransferase (decarboxylating) (MNXR385_i), EC 2.2.1.6, 4.1.3.18
   H(+) + 2-oxobutanoate + pyruvate <=> (S)-2-hydroxy-2-ethyl-3-oxobutanoate + CO(2)  (intracellular)
   Genes: EcolC_0028 or EcolC_0029 or EcolC_3579 or EcolC_3580 or EcolC_4233 or EcolC_4234 or MetaCyc_GI3G_28_MONOMER or MetaCyc_GI3G_29_MONOMER or MetaCyc_GI3G_3660_MONOMER or MetaCyc_GI3G_4344_MONOMER or MetaCyc_GI3G_4345_MONOMER or MetaCyc_GI3G_3661_MONOMER
   KEGG R08648

17. (S)-2-Aceto-2-hydroxybutanoate:NADP+ oxidoreductase (isomerizing) (MNXR15893_i), EC 1.1.1.86, 5.4.99.3
   (S)-2-hydroxy-2-ethyl-3-oxobutanoate <=> (R)-3-hydroxy-3-methyl-2-oxopentanoate  (intracellular)
   Genes: EcolC_4228
   KEGG R05069

18. pyruvate:pyruvate acetaldehydetransferase (decarboxylating) (MNXR392_i), EC 2.2.1.6, 4.1.3.18
   H(+) + 2 pyruvate <=> CO(2) + 2-acetyllactate  (intracellular)
   Genes: EcolC_0028 or EcolC_0029 or EcolC_3579 or EcolC_3580 or EcolC_4233 or EcolC_4234 or MetaCyc_GI3G_28_MONOMER or MetaCyc_GI3G_29_MONOMER or MetaCyc_GI3G_3660_MONOMER or MetaCyc_GI3G_4344_MONOMER or MetaCyc_GI3G_4345_MONOMER or MetaCyc_GI3G_3661_MONOMER
   KEGG R00006, R00226

19. 2-Acetolactate methylmutase (MNXR6714_i), EC 1.1.1.86, 5.4.99.3
   3-hydroxy-3-methyl-2-oxobutanoate <=> 2-acetyllactate  (intracellular)
   Genes: EcolC_4228
   KEGG R03052, R05071

20. R01652 (MNXR3962_i), EC 1.1.1.85
   H(+) + (2S)-2-isopropyl-3-oxosuccinate(2-) <=> CO(2) + 4-methyl-2-oxopentanoate  (intracellular)
   Genes: EcolC_3584
   KEGG R01652

21. L-Valine:NAD+ oxidoreductase(deaminating) (MNXR14818_i), EC 1.4.1.23, 1.4.1.9
   H(+) + NADH(2-) + NH4(+) + 3-methyl-2-oxobutanoate <=> L-valine zwitterion + H2O + NAD(+)  (intracellular)
   Genes: EcolC_0142 or EcolC_1362 or EcolC_4232
   KEGG R01434

22. L-Isoleucine:NAD+ oxidoreductase(deaminating) (MNXR14982_i), EC 1.4.1.9
   H2O + L-isoleucine zwitterion + NAD(+) <=> H(+) + NADH(2-) + NH4(+) + (S)-3-methyl-2-oxovalerate  (intracellular)
   Genes: EcolC_4232
   KEGG R02196

23. L-threonine ammonia-lyase (2-oxobutanoate-forming) (MNXR5058_i), EC 4.3.1.19
   NH4(+) + 2-oxobutanoate <=> L-threonine zwitterion  (intracellular)
   Genes: EcolC_0581 or EcolC_4230 or MetaCyc_GI3G_593_MONOMER or MetaCyc_GI3G_4341_MONOMER
   KEGG R00996

24. (R)-2-Methylmalate hydro-lyase (MNXR7636_i), EC 4.2.1.35
   H2O + citraconate(2-) <=> D-citramalate(2-)  (intracellular)
   Genes: EcolC_3585 or EcolC_3586
   KEGG R03896

Genes: EcolC_0581, EcolC_4230, MetaCyc_GI3G_593_MONOMER, MetaCyc_GI3G_4341_MONOMER, EcolC_4232, EcolC_0142, EcolC_1362, MetaCyc_GI3G_4343_MONOMER, EcolC_3585, EcolC_3586, EcolC_3584, EcolC_4228, MetaCyc_GI3G_3666_MONOMER, MetaCyc_GI3G_3667_MONOMER, MetaCyc_GI3G_3665_MONOMER, EcolC_3583, MetaCyc_GI3G_3664_MONOMER, MetaCyc_GI3G_142_MONOMER, EcolC_4231, MetaCyc_GI3G_4342_MONOMER, EcolC_0028, EcolC_0029, EcolC_3579, EcolC_3580, EcolC_4233, EcolC_4234, MetaCyc_GI3G_28_MONOMER, MetaCyc_GI3G_29_MONOMER, MetaCyc_GI3G_3660_MONOMER, MetaCyc_GI3G_4344_MONOMER, MetaCyc_GI3G_4345_MONOMER, MetaCyc_GI3G_3661_MONOMER